One subsystem of Model Exported from COBRA Toolbox (emilpaulitz/PCM), a genome-scale metabolic model of an organism or community that the file does not name: 6 reactions and 1 gene.

1. dTDP-4-dehydro-6-deoxy-alpha-D-glucose 3,5-epimerase;
   dTDP-4-oxo-6-deoxy-D-glucose -> dTDP-4-dehydro-beta-L-rhamnose  (chloroplast)
   Note: Evidence and GPR from Uniprot or BRENDA

2. dTDP-beta-L-rhamnose:NADP+ 4-oxidoreductase;
   Nicotinamide adenine dinucleotide phosphate - reduced + H+, proton + dTDP-4-dehydro-beta-L-rhamnose -> Nicotinamide adenine dinucleotide phosphate + dTDP-L-rhamnose  (chloroplast)
   Note: Evidence and GPR from Uniprot or BRENDA

3. Phosphoglucomutase, EC 5.4.2.2
   beta-D-glucose 6-phosphate -> Glucose 1-phosphate  (chloroplast)
   Genes: ATBla_1_5G50610

4. Phosphoglucomutase (reversible), EC 5.4.2.2
   Glucose 1-phosphate -> beta-D-glucose 6-phosphate  (chloroplast)
   Genes: ATBla_1_5G50610

5. alpha-D-glucose 1,6-phosphomutase, EC 5.4.2.2
   2 H+, proton + Glucose 1-phosphate -> D-Glucose 6-phosphate  (chloroplast)
   Genes: ATBla_1_5G50610

6. alpha-D-glucose 1,6-phosphomutase (reversible), EC 5.4.2.2
   D-Glucose 6-phosphate -> 2 H+, proton + Glucose 1-phosphate  (chloroplast)
   Genes: ATBla_1_5G50610

Subsystem: MetaCyc:dTDP-beta-L-rhamnose biosynthesis